997 (emmaatlls/git_repository_emma), a genome-scale metabolic model of an organism or community that the file does not name: subsystems with one or two reactions
The model file names no subsystems; reactions are grouped by the subsystem or pathway that their identifiers have in BiGG, VMH, KEGG or MetaCyc, so a group may be only a fragment of its pathway.

- 2-Oxoglutarate + Beta-Alanine <=> L-Glutamate + Malonate semialdehyde in the cytosol. 3-Aminopropanoate 2-oxoglutarate aminotransferase, encoded by HOBPFJ_00884.
Subsystem: Alanine, aspartate and glutamate metabolism

- CoA + 3-Oxoadipyl-CoA => Acetyl-CoA + Succinyl-CoA in the cytosol. 3-oxoadipyl-CoA thiolase (EC 2.3.1.16, 2.3.1.174), encoded by HOBPFJ_00105 or HOBPFJ_05142.
Subsystem: Benzoate degradation

- 4-Aminobutanal + H2O + NADP+ <=> 4-Aminobutanoate + 2 H+ + NADPH in the cytosol. 4-Aminobutyraldehyde:NAD+ oxidoreductase (EC 1.2.1.3), encoded by HOBPFJ_00409 or HOBPFJ_00888.
Subsystem: Urea cycle and metabolism of amino groups

- 4-Hydroxyphenylacetaldehyde + H2O + NAD+ <=> 4-Hydroxyphenylacetate + 2 H+ + NADH in the cytosol. Aldehyde dehydrogenase  4 hydroxyphenylacetaldehyde  NAD (EC 1.2.1.53), encoded by HOBPFJ_00883.
- 5-Carboxy-2-oxohept-3-enedioate + H+ => 2-Hydroxyhepta-2-4-dienedioate + CO2 in the cytosol. OPET decarboxylase, encoded by HOBPFJ_01052.
Subsystem: Aromatic Acid Breakdown

- ATP + D-Galactose => ADP + D-Galactose 6-phosphate + H+ in the cytosol. A6PAG, no gene assigned.
- GTP + H+ + D-Mannose 1-phosphate => GDP-D-mannose + Diphosphate in the cytosol. Mannose 1 phosphate guanylyltransferase (EC 2.7.7.13), encoded by HOBPFJ_00277 or HOBPFJ_04768.
Subsystem: Fructose and mannose metabolism

- 2-(alpha-Hydroxyethyl)thiamine diphosphate + Pyruvate => (S)-2-Acetolactate + Thiamine diphosphate in the cytosol. Acetolactate synthase (step 2), encoded by HOBPFJ_01024.
Subsystem: Amino acid metabolism: Valine, Leucine and Isoleucine biosynthesis

- FMN C17H19N4O9P + H2O => Phosphate + Riboflavin C17H20N4O6 in the cytosol. Acid phosphatase (FMN) (EC 3.1.3.102, 3.1.3.2), encoded by HOBPFJ_00508 or HOBPFJ_00706 or HOBPFJ_03611.
Subsystem: Riboflavin metabolism

- Acyl carrier protein + H2O => Apoprotein + 2 H+ + Pantetheine 4'-phosphate in the cytosol. [acyl-carrier-protein] phosphodiesterase (EC 3.1.4.14), encoded by HOBPFJ_02193.
- Adenosyl cobinamide + H2O <=> Adenosyl-cobyric acid + 1-Aminopropan-2-ol in the cytosol. MNXR85327 (EC 3.5.1.90), no gene assigned.
Subsystem: Vitamins & Cofactor Biosynthesis

- R Acetoin + CoA + NAD+ => Acetaldehyde + Acetyl-CoA + H+ + NADH in the cytosol. Acetoin dehydrogenase, encoded by HOBPFJ_03014 or HOBPFJ_05608.
Subsystem: Alternate Carbon, Butanediol Metabolism

- ATP + Deoxycytidine => ADP + DCMP + H+ in the cytosol. Deoxycytidine kinase (EC 2.7.1.145, 2.7.1.213, 2.7.1.74), no gene assigned.
- 2 H2O + O2 + Urate => Allantoin + CO2 + Hydrogen peroxide in the cytosol. Uricase (EC 1.7.3.3), encoded by HOBPFJ_01198 and HOBPFJ_01785.
Subsystem: Nucleotides and nucleic acids

- Adenosyl-cobyric acid + 1-Aminopropan-2-ol + ATP => Adenosyl cobinamide + ADP + H+ + Phosphate in the cytosol. Adenosylcobinamide-phosphate synthase (EC 6.3.1.10), encoded by HOBPFJ_02139 and HOBPFJ_02140.
Subsystem: Vitamins and Cofactor Biosynthesis

- ATP + H+ + Selenate => Adenylylselenate + Diphosphate in the cytosol. Selenate adenylyltransferase (EC 2.7.7.4), encoded by HOBPFJ_04553 and HOBPFJ_04554.
- Adenylylselenate + ATP => 3'-Phosphoadenylylselenate + ADP + H+ in the cytosol. Adenylyl-selenate kinase (EC 2.7.1.25), encoded by HOBPFJ_04553 and HOBPFJ_04554.
Subsystem: Selenoamino acid metabolism

- 2-Aminoethylphosphonate + Pyruvate <=> L-Alanine + Phosphonoacetaldehyde + H+ in the cytosol. 2 aminoethylphosphonate pyruvate transaminase, encoded by HOBPFJ_01696.
- H2O + Phosphonoacetaldehyde => Acetaldehyde + Phosphate in the cytosol. Phosphonoacetaldehyde hydrolase, encoded by HOBPFJ_01697.
Subsystem: Phosphonate and phosphinate metabolism

- Formaldehyde + H2O + NAD+ => Formate + 2 H+ + NADH in the cytosol. Aldehyde dehydrogenase  formaldehyde  NAD (EC 1.2.1.46), encoded by HOBPFJ_00539 or HOBPFJ_00892 or HOBPFJ_03320.
- Ethanolamine + Reduced FMN + O2 => Acetaldehyde + FMN C17H19N4O9P + Nitrite + 6 H+ in the cytosol. Nitronate Monooxygenase, encoded by HOBPFJ_00929 or HOBPFJ_03210.
Subsystem: Redox Metabolism

- 2-Demethylmenaquinone 8 + S-Adenosyl-L-methionine + H+ => S-Adenosyl-L-homocysteine + Menaquinol 8 in the cytosol. S-adenosylmethione:2-demthylmenaquinone methyltransferase (menaquinone 8), encoded by HOBPFJ_02919.
Subsystem: Ubiquinone Biosynthesis

- L-Carnosine + H2O => Beta-Alanine + L-Histidine in the cytosol. Nalpha-(beta-alanyl)-L-histidine hydrolase IR, encoded by HOBPFJ_01143 or HOBPFJ_01433 or HOBPFJ_05617.
- Beta-Alanine + Pyruvate <=> L-Alanine + Malonate semialdehyde in the cytosol. B alanine pyruvate aminotransferase (EC 2.6.1.18), encoded by HOBPFJ_04469.
Subsystem: beta-Alanine metabolism

- ATP + H+ + Pantetheine 4'-phosphate => Dephospho-CoA + Diphosphate in the cytosol. ATP:pantetheine-4'-phosphate adenylyltransferase (EC 2.7.7.3), encoded by HOBPFJ_03465.
Subsystem: Cofactor and Prosthetic Group Biosynthesis, Pantothenate and CoA Biosynthesis

- N-Carbamoyl-beta-alanine + H2O + 2 H+ => Beta-Alanine + CO2 + Ammonium in the cytosol. Beta-ureidopropionase (EC 3.5.1.6), encoded by HOBPFJ_04667.
- CTP + H2O + H+ => Ammonium + UTP in the cytosol. DCTP deaminase (EC 3.5.4.13), encoded by HOBPFJ_05079.
Subsystem: Pyrimidine metabolism

- Acetoacetate + Butanoyl-CoA => Acetoacetyl-CoA + Butyrate (n-C4:0) in the cytosol. BUTCT2, encoded by HOBPFJ_05141.
Subsystem: Lysine degradation

- 2 Hydrogen peroxide => 2 H2O + O2 in the cytosol. Catalase (EC 1.11.1.21, 1.11.1.6), encoded by HOBPFJ_00863 or HOBPFJ_02985 or HOBPFJ_03891.
- 2 H+ + 2 Superoxide anion => Hydrogen peroxide + O2 in the cytosol. Superoxide dismutase (EC 1.15.1.1), encoded by HOBPFJ_02510 or HOBPFJ_04674.
Subsystem: ROS Detoxification

- Catechol + O2 => 2-Hydroxymuconate semialdehyde in the cytosol. Catechol oxygen 2 3-oxidoreductasedecyclizing, encoded by HOBPFJ_00895.
- Alpha D-glucose <=> D-Glucose in the cytosol. Aldose 1-epimerase (EC 5.1.3.3), encoded by HOBPFJ_01570.
Subsystem: Carbohydrate Metabolism

- Carbon monoxide + Oxidized ferredoxin + H2O => CO2 + Reduced ferredoxin + 2 H+ in the cytosol. CO2FO, encoded by HOBPFJ_02061.
- H+ + NADPH + Succinyl-CoA <=> CoA + NADP+ + Succinic semialdehyde in the cytosol. Succinyl-coA reductase (NADPH) (EC 1.2.1.76), encoded by HOBPFJ_02263.
Subsystem: Oxidoreduction of electron transfer metabolites

- Carbon monoxide + 2 Oxidized ferredoxin + H2O <=> CO2 + 2 Reduced ferredoxin + 2 H+ in the cytosol. MNXR26399, no gene assigned.
Subsystem: Carbon metabolism

- Hydrogen cyanide + Thiosulfate => H+ + Sulfite + Thiocyanate in the cytosol. Cyanide sulfurtransferase (EC 2.8.1.1), encoded by HOBPFJ_03240 or HOBPFJ_03460 or HOBPFJ_04122 or HOBPFJ_04310.
- Mercaptopyruvate + Sulfite => Pyruvate + Thiosulfate in the cytosol. 3-Mercaptopyruvate:Cyanide Sulfurtransferase, no gene assigned.
Subsystem: Sulfite metabolism

- L-2,4-Diaminobutanoate + 2-Oxoglutarate + H+ <=> L-Aspartate 4-semialdehyde + L-Glutamate in the cytosol. DABA aminotransferase, encoded by HOBPFJ_01284 or HOBPFJ_02037.
Subsystem: Alternate Carbon and Nitrogen source, Ectoine Metabolism

- 2 H+ + 2 NADPH + 2 O2 + Phosphatidylethanolamine (dihexadecanoyl, n-C16:0) => 4 H2O + 2 NADP+ + Phosphatidylethanolamine (dihexadec-9enoyl, n-C16:1) in the cytosol. PE160 desaturase  pe C160  pe C161d9, encoded by HOBPFJ_04001.
- 2 H+ + 2 NADPH + 2 O2 + Phosphatidylglycerol (dihexadecanoyl, n-C16:0) => 4 H2O + 2 NADP+ + Phosphatidylglycerol (dihexadec-9-enoyl, n-C16:1) in the cytosol. PG160 desaturase  pg C160  pg C161d9, encoded by HOBPFJ_04001.
Subsystem: Fatty acid biosynthesis

- Dihydroneopterin => 2 Amino 4 hydroxy 6 hydroxymethyl 7 8 dihydropteridine + Glycolaldehyde in the cytosol. Dihydroneopterin aldolase, encoded by HOBPFJ_03246.
- 2 Amino 4 hydroxy 6 hydroxymethyl 7 8 dihydropteridine + 4-Aminobenzoate => Dihydropteroate + H2O in the cytosol. Dihydropteroate synthase, encoded by HOBPFJ_02917.
Subsystem: Folate biosynthesis

- N-Carbamoyl-L-aspartate + H+ <=> (S)-Dihydroorotate + H2O in the cytosol. DHR_1, encoded by HOBPFJ_02023.
Subsystem: Pyrimidine metabolism (De novo)

- D-2,3-Diketo 4-deoxy-epi-inositol + H2O => 2-Deoxy-5-keto-D-gluconic acid + H+ in the cytosol. D-2,3-Diketo 4-deoxy-epi-inositol dehydratase (EC 3.7.1), encoded by HOBPFJ_00614 and HOBPFJ_00616.
- CoA + Malonate semialdehyde + NAD+ => Acetyl-CoA + CO2 + NADH in the cytosol. Methylmalonate-semialdehyde dehydrogenase (malonic semialdehyde) (EC 1.2.1.18, 1.2.1.27), encoded by HOBPFJ_00467.
Subsystem: Inositol Metabolism

- Deamino-NAD+ + H2O => AMP + 2 H+ + Nicotinate D-ribonucleotide in the cytosol. Deamino-NAD+ nucleotidohydrolase (EC 3.6.1.22, 3.6.1.9), encoded by HOBPFJ_02664.
Subsystem: NAD Metabolism

- 2 Formaldehyde + H2O => Formate + H+ + Methanol in the cytosol. Formaldehyde dismutase, encoded by HOBPFJ_03320.
Subsystem: Formaldehyde Metabolism

- Formate + NAD+ => CO2 + NADH in the cytosol. Formate dehydrogenase (EC 1.2.1.2), encoded by HOBPFJ_01321 or HOBPFJ_04056 or HOBPFJ_04057 or HOBPFJ_04929.
Subsystem: Methane metabolism

- FMN C17H19N4O9P + H+ + NADPH => Flavin mononucleotide reduced C17H21N4O9P + NADP+ in the cytosol. FMN reductase  NADPH dependent, no gene assigned.
- 2 H+ [cytosol] + Menaquinol 7 [cytosol] + Nitrate [cytosol] => H2O [cytosol] + 2 H+ [extracellular space] + Menaquinone 7 [cytosol] + Nitrite [cytosol]. Nitrate reductase, encoded by HOBPFJ_04929.
Subsystem: Membrane bioenergetics

- L-fuculose [extracellular space] + Phosphoenolpyruvate [cytosol] => L-Fuculose 1-phosphate [cytosol] + Pyruvate [cytosol]. FUCpts, no gene assigned.
- Phosphoenolpyruvate [cytosol] + D-Sorbitol [extracellular space] => Pyruvate [cytosol] + D-Sorbitol 6-phosphate [cytosol]. D-sorbitol transport via PEP:Pyr PTS, encoded by HOBPFJ_03494.
Subsystem: PEP-dependent transporter

- D-Galactose 6-phosphate <=> D-Tagatose 6-phosphate in the cytosol. Galactose-6-phosphate isomerase, no gene assigned.
- Beta D-Galactose => D-Galactose in the cytosol. Aldose 1-epimerase (galactose) (EC 5.1.3.3), encoded by HOBPFJ_01570.
Subsystem: Galactose metabolism

- Beta D-Galactose [extracellular space] + H+ [extracellular space] => Beta D-Galactose [cytosol] + H+ [cytosol]. GALt2_3, no gene assigned.
- Sodium [extracellular space] + Phosphate [extracellular space] => Sodium [cytosol] + Phosphate [cytosol]. Major Facilitator(MFS) TCDB:2.A.1.14.6, encoded by HOBPFJ_03718.
Subsystem: Secondary transporters

- Adenosyl cobinamide + GTP <=> Adenosyl cobinamide phosphate + GDP + H+ in the cytosol. GDOCBIK, no gene assigned.
Subsystem: Vitamin B12 and protoheme metabolism

- 5 L Glutamyl L alanine => 5-Oxoproline + L-Alanine in the cytosol. GGLUCT2, no gene assigned.
- ATP + (R)-3-Hydroxybutanoate + 2 L-Lysine + 2 NADP+ + 3.5 O2 + Octanoyl-CoA (n-C8:0CoA) + Salicylate + L-Serine => ADP + Carboxymycobactin T (R=8 carbon, final carbon is carboxyl group) + CO2 + CoA + 5 H2O + 2 H+ + 2 NADPH + Phosphate in the cytosol. MCBTS3, encoded by HOBPFJ_02045 and HOBPFJ_03943.
Subsystem: Membrane Metabolism

- 2-Oxoglutarate + 2 Reduced ferredoxin + L-Glutamine + 2 H+ => 2 Oxidized ferredoxin + 2 L-Glutamate in the cytosol. Glutamate synthase (ferredoxin), encoded by HOBPFJ_04894.
Subsystem: Amino acid metabolism: Alanine, Aspartate and Glutamate metabolism

- (R)-S-Lactoylglutathione <=> Reduced glutathione + Methylglyoxal in the cytosol. Glyoxalase I; Ni-dependent (EC 4.4.1.5), encoded by HOBPFJ_01933.
Subsystem: Calvin cycle/Pentose phosphate pathway

- (3S)-3-Hydroxyadipyl-CoA => Hydrogen + 3-Oxoadipyl-CoA in the cytosol. 3-hydroxyadipyl-CoA dehydrogenase, no gene assigned.
Subsystem: Phenylacetyl-CoA pathway

- Hydroxymethylglutaryl CoA => Acetoacetate + Acetyl-CoA in the cytosol. Hydroxymethylglutaryl-CoA lyase (EC 4.1.3.4), encoded by HOBPFJ_00160 or HOBPFJ_01675.
Subsystem: Terpenoid backbone biosynthesis

- 2-Hydroxymuconate semialdehyde + H2O => Formate + 2 H+ + 2-Oxopent-4-enoate in the cytosol. 2 hydroxymuconic semi aldehyde (EC 3.7.1.9), no gene assigned.
- 4-Hydroxy-2-oxohexanoic acid => Propanal + Pyruvate in the cytosol. 4-hydroxy-2-oxopentanoate aldolase(p-xylene) (EC 4.1.2.n4, 4.1.3.39, 4.1.3.43), no gene assigned.
Subsystem: Aromatic Compounds Degradation, Toluene Pathway

- H+ [extracellular space] + Isocitrate [extracellular space] => H+ [cytosol] + Isocitrate [cytosol]. Isocitrate transport inout via proton symport, encoded by HOBPFJ_02012.
Subsystem: ICIT transport

- Acetyl-CoA + 20 H+ + 7 Malonyl CoA + 14 NADPH => 7 CO2 + 8 CoA + 6 H2O + Hexadecanoate (n-C16:0) + 14 NADP+ in the cytosol. B-ketoacyl synthetase (palmitate, n-C16:0) (EC 2.3.1.41, 2.3.1.85), encoded by HOBPFJ_04219 and HOBPFJ_04220.
Subsystem: Fatty acid elongation

- L-Lactate + Menaquinone 7 => Menaquinol 7 + Pyruvate in the cytosol. Lactate-quinone oxidoreductase, no gene assigned.
Subsystem: Energy Production and Conversion

- D-Mannose <=> D-Glucose in the cytosol. Manose epimerase, encoded by HOBPFJ_02504.
Subsystem: Alternate Carbon

- 2-C-methyl-D-erythritol 4-phosphate + CTP + H+ => 4-(cytidine 5'-diphospho)-2-C-methyl-D-erythritol + Diphosphate in the cytosol. 2-C-methyl-D-erythritol 4-phosphate cytidylyltransferase, encoded by HOBPFJ_05068.
Subsystem: Cofactor and Prosthetic Group Biosynthesis, Terpenoid backbone biosynthesis

- D-Glucose 6-phosphate => 1D-myo-Inositol 1-phosphate in the cytosol. Myo Inositol 1 phosphate synthase (EC 5.5.1.4), no gene assigned.
Subsystem: Inositol phosphate metabolism

- H+ + Nicotinate + 5-Phospho-alpha-D-ribose 1-diphosphate <=> Nicotinate D-ribonucleotide + Diphosphate in the cytosol. NAPRTase (rev) (EC 2.4.2.11), no gene assigned.
Subsystem: Nicotinate and nicotinamide metabolism

- Nitrite [cytosol] <=> Nitrite [extracellular space]. Nitrite transport, extracellular, encoded by HOBPFJ_01546 or HOBPFJ_01577.
- Zinc [extracellular space] => Zinc [cytosol]. Cation Diffusion Facilitator (Cdf) Tcdb:2.A.4.2.3, encoded by HOBPFJ_00763 or HOBPFJ_02460.
Subsystem: Channel-type facilitator

- DUDP + H2O => DUMP + H+ + Phosphate in the cytosol. Nucleoside-diphosphatase (dUDP) (EC 3.6.1.23), encoded by HOBPFJ_03654.
- ATP + H+ + Sulfate => Adenosine 5'-phosphosulfate + Diphosphate in the cytosol. Sulfate adenylyltransferase (EC 2.7.7.4), encoded by HOBPFJ_04553 and HOBPFJ_04554.
Subsystem: Nucleotides

- H+ + Ammonia <=> Ammonium in the cytosol. Ammomnium proton dissociation, spontaneous (no gene).
Subsystem: Other

- Nitrate [extracellular space] <=> Nitrate [cytosol]. Nitrate transport, extracellular, encoded by HOBPFJ_01577.
Subsystem: NO3 transport

- ATP + H2O => ADP + H+ + Phosphate in the cytosol. Nucleoside-triphosphatase (ATP) (EC 3.6.1.15, 3.6.1.3, 3.6.1.5, 3.6.1.8, 3.6.3.1, 3.6.3.10, 3.6.3.11, 3.6.3.12, 3.6.3.14, 3.6.3.15, 3.6.3.16, 3.6.3.17, 3.6.3.18, 3.6.3.19, 3.6.3.2, 3.6.3.20, 3.6.3.21, 3.6.3.22, 3.6.3.23, 3.6.3.24, 3.6.3.25, 3.6.3.26, 3.6.3.27, 3.6.3.28, 3.6.3.29, 3.6.3.3, 3.6.3.30, 3.6.3.31, 3.6.3.32, 3.6.3.33, 3.6.3.34, 3.6.3.35, 3.6.3.36, 3.6.3.37, 3.6.3.38, 3.6.3.39, 3.6.3.4, 3.6.3.40, 3.6.3.41, 3.6.3.42, 3.6.3.43, 3.6.3.44, 3.6.3.46, 3.6.3.47, 3.6.3.48, 3.6.3.49, 3.6.3.5, 3.6.3.50, 3.6.3.51, 3.6.3.52, 3.6.3.53, 3.6.3.54, 3.6.3.6, 3.6.3.7, 3.6.3.8, 3.6.3.9, 3.6.4.1, 3.6.4.10, 3.6.4.11, 3.6.4.12, 3.6.4.13, 3.6.4.2, 3.6.4.3, 3.6.4.4, 3.6.4.5, 3.6.4.6, 3.6.4.7, 3.6.4.8, 3.6.4.9), encoded by HOBPFJ_04314 or HOBPFJ_05157.
- ATP + H2O => ADP + H+ + Phosphate in the cytosol. ATP maintenance requirement (EC 3.6.1.15, 3.6.1.3, 3.6.1.5), no gene assigned.
Subsystem: Biomass and maintenance functions

- (S)-3-Methyl-2-oxopentanoate + CoA + 4 H+ + NAD+ => CO2 + 2-methylbutanoyl-CoA + NADH in the cytosol. OIVD2E, no gene assigned.
Subsystem: Stickland Reaction

- ATP [cytosol] + H2O [cytosol] + Ornithine [extracellular space] => ADP [cytosol] + H+ [cytosol] + Ornithine [cytosol] + Phosphate [cytosol]. Ornithine transport via ABC system (EC 3.6.3.21), encoded by HOBPFJ_01414.
Subsystem: ORN transport

- 3 H+ + Phosphoenolpyruvate <=> 3-Phosphonopyruvate in the cytosol. PPPM, no gene assigned.
- 3-Phosphonopyruvate <=> Phosphonoacetaldehyde + CO2 + 2 H+ in the cytosol. P3PCL, no gene assigned.
Subsystem: Phosphonate and phosphate metabolism

- Phosphonoacetaldehyde + H2O => Acetaldehyde + Phosphate in the cytosol. Phosphonoacetaldehyde hydrolase (EC 3.11.1.1), encoded by HOBPFJ_05342.
Subsystem: aminophosphonate metabolism

- H+ + Lipoamide + Pyruvate => S-Acetyldihydrolipoamide + CO2 in the cytosol. Pyruvate dehydrogenase (lipoamide) (EC 1.2.4.1), encoded by HOBPFJ_04263.
- S-Acetyldihydrolipoamide + CoA <=> Acetyl-CoA + Dihydrolipoamide in the cytosol. Pyruvate dehydrogenase (dihydrolipoamide) reversible (EC 2.3.1.12, 2.3.1.168), encoded by HOBPFJ_04262.
Subsystem: Gluconeogenesis

- Pyridoxamine + Pyruvate <=> L-Alanine + Pyridoxal in the cytosol. Pyridoxamine-pyruvic transaminase, no gene assigned.
Subsystem: Vitamin B6 metabolism

- H2O + O2 + Phenethylamine => Hydrogen peroxide + Ammonium + Phenylacetaldehyde in the cytosol. Phenethylamine oxidase (EC 1.4.3.21, 1.4.3.22, 1.4.3.4, 1.4.3.6), encoded by HOBPFJ_00115.
- FAD + H2O + D-phenylalanine + 2 H+ => FADH2 + Ammonium + Phenylpyruvate in the cytosol. D Amino acid dehydrogenase  phe D, encoded by HOBPFJ_03639.
Subsystem: Phenylalanine metabolism

- H2O + Penicillin G C16H18N2O4S <=> 6 Aminopenicillanic acid + Phenylacetic acid in the periplasm. Penicillin Amidase (EC 3.5.1.11), encoded by HOBPFJ_05095.
Subsystem: penicillin breakdown

- O2 + L-Phenylalanine + Tetrahydromonapterin => Dihydromonapterin + H2O + L-Tyrosine in the cytosol. L Phenylalanine tetrahydrobiopterinoxygen oxidoreductase  Tetrahydromonapterin, encoded by HOBPFJ_02112 and HOBPFJ_02113.
Subsystem: Aromatic Compounds Degradation, Homogentisate pathway

- ATP + Glycine + 5-Phospho-beta-D-ribosylamine <=> ADP + N1-(5-Phospho-D-ribosyl)glycinamide + H+ + Phosphate in the cytosol. Phosphoribosylamine---glycine ligase (EC 6.3.4.13), encoded by HOBPFJ_04409.
Subsystem: Purine metabolism (De novo)

- Alpha-D-Ribose 5-phosphate + Uracil => H2O + Pseudouridine 5 phosphate in the cytosol. Pseudouridylate synthase, encoded by HOBPFJ_04574 or HOBPFJ_05514.
Subsystem: Translation

- Hydrogen peroxide + Reduced thioredoxin => 2 H2O + Oxidized thioredoxin in the cytosol. Hydrogen peroxide reductase (thioredoxin) (EC 1.11.1.15, 1.11.1.16), encoded by HOBPFJ_00423 or HOBPFJ_00497 or HOBPFJ_02042 or HOBPFJ_05542 or (HOBPFJ_00423 and HOBPFJ_04933) or (HOBPFJ_00423 and HOBPFJ_05542) or (HOBPFJ_00497 and HOBPFJ_04933) or (HOBPFJ_03124 and HOBPFJ_05232) or (HOBPFJ_03567 and HOBPFJ_05232) or (HOBPFJ_04242 and HOBPFJ_05232).
Subsystem: Cofactor and Prosthetic Group Metabolism

- H2O + Thiamin => 4-Amino-5-hydroxymethyl-2-methylpyrimidine + 4-Methyl-5-(2-hydroxyethyl)-thiazole + H+ in the cytosol. Thiaminase (EC 3.5.99.2), no gene assigned.
Subsystem: Thiamine metabolism

- H2O + UDP-N-acetyl-D-glucosamine <=> N-Acetyl-D-mannosamine + H+ + UDP in the cytosol. UDP-N-acetyl-D-glucosamine 2-epimerase (Hydrolysis) (EC 3.2.1.183, 5.1.3.14, 5.1.3.7), encoded by HOBPFJ_05407 or HOBPFJ_05419.
- UDP-N-acetyl-D-glucosamine <=> UDP-N-acetyl-D-galactosamine in the cytosol. UDP-N-acetylglucosamine 4-epimerase (EC 5.1.3.2, 5.1.3.7), encoded by HOBPFJ_05407.
Subsystem: Aminosugar metabolism

- H2O + 2 H+ + Urea => CO2 + 2 Ammonium in the cytosol. Urease (EC 3.5.1.5), encoded by HOBPFJ_04363 or (HOBPFJ_04380 and HOBPFJ_04382 and HOBPFJ_04385) or (HOBPFJ_04362 and HOBPFJ_04363 and HOBPFJ_04364 and HOBPFJ_04365 and HOBPFJ_04380 and HOBPFJ_04382 and HOBPFJ_04385 and HOBPFJ_04386).
Subsystem: UREA CYCLE